Fatty acid metabolism - Corynebacterium yudongzhengii
KEGG pathway cyz01212
Organism: Corynebacterium yudongzhengii (Prokaryotes > Bacteria > Actinomycetota > Corynebacterium)
The steps and any description are KEGG's general ones. This genome's genes are matched to them by orthology.
Only part of this genome's gene assignments is listed here.
Class: Pathway map

## Fatty acid biosynthesis, elongation (module M00083, complete in this genome)
1) Acetyl-[acyl-carrier protein] + Malonyl-[acyl-carrier protein] => Acetoacetyl-[acp]. Acetyl-[acyl-carrier protein] + Malonyl-[acyl-carrier protein] <=> Acetoacetyl-[acp] + CO2 + Acyl-carrier protein (R04355, EC 2.3.1.-). Catalysed by fatty acid synthase, bacteria type: C3B44_01315, C3B44_09445.
2) Acetoacetyl-[acp] => (3R)-3-Hydroxybutanoyl-[acyl-carrier protein]. (3R)-3-Hydroxybutanoyl-[acyl-carrier protein] + NADP+ <=> Acetoacetyl-[acp] + NADPH + H+ (R04533, EC 1.1.1.100, 2.3.1.-). Catalysed by 3-oxoacyl-[acyl-carrier protein] reductase: C3B44_04055, C3B44_08365; fatty acid synthase, bacteria type: C3B44_01315, C3B44_09445.
3) (3R)-3-Hydroxybutanoyl-[acyl-carrier protein] => But-2-enoyl-[acyl-carrier protein]. (3R)-3-Hydroxybutanoyl-[acyl-carrier protein] <=> But-2-enoyl-[acyl-carrier protein] + H2O (R04428, EC 2.3.1.-). Catalysed by fatty acid synthase, bacteria type: C3B44_01315, C3B44_09445.
4) But-2-enoyl-[acyl-carrier protein] => Butyryl-[acp]. Butyryl-[acp] + NAD+ <=> But-2-enoyl-[acyl-carrier protein] + NADH + H+ (R04429, EC 2.3.1.-). Catalysed by fatty acid synthase, bacteria type: C3B44_01315, C3B44_09445.
5) Butyryl-[acp] + Malonyl-[acyl-carrier protein] => 3-Oxohexanoyl-[acp]. Butyryl-[acp] + Malonyl-[acyl-carrier protein] <=> 3-Oxohexanoyl-[acp] + CO2 + Acyl-carrier protein (R04952, EC 2.3.1.-). Catalysed by fatty acid synthase, bacteria type: C3B44_01315, C3B44_09445.
6) 3-Oxohexanoyl-[acp] => (3R)-3-Hydroxyhexanoyl-[acyl-carrier protein]. (3R)-3-Hydroxyhexanoyl-[acyl-carrier protein] + NADP+ <=> 3-Oxohexanoyl-[acp] + NADPH + H+ (R04953, EC 1.1.1.100, 2.3.1.-). Catalysed by 3-oxoacyl-[acyl-carrier protein] reductase: C3B44_04055, C3B44_08365; fatty acid synthase, bacteria type: C3B44_01315, C3B44_09445.
7) (3R)-3-Hydroxyhexanoyl-[acyl-carrier protein] => trans-Hex-2-enoyl-[acp]. (3R)-3-Hydroxyhexanoyl-[acyl-carrier protein] <=> trans-Hex-2-enoyl-[acp] + H2O (R04954, EC 2.3.1.-). Catalysed by fatty acid synthase, bacteria type: C3B44_01315, C3B44_09445.
8) trans-Hex-2-enoyl-[acp] => Hexanoyl-[acp]. Hexanoyl-[acp] + NAD+ <=> trans-Hex-2-enoyl-[acp] + NADH + H+ (R04955, EC 2.3.1.-). Catalysed by fatty acid synthase, bacteria type: C3B44_01315, C3B44_09445.
9) Hexanoyl-[acp] + Malonyl-[acyl-carrier protein] => 3-Oxooctanoyl-[acp]. Hexanoyl-[acp] + Malonyl-[acyl-carrier protein] <=> 3-Oxooctanoyl-[acp] + CO2 + Acyl-carrier protein (R04957, EC 2.3.1.-). Catalysed by fatty acid synthase, bacteria type: C3B44_01315, C3B44_09445.
10) 3-Oxooctanoyl-[acp] => (3R)-3-Hydroxyoctanoyl-[acyl-carrier protein]. (3R)-3-Hydroxyoctanoyl-[acyl-carrier protein] + NADP+ <=> 3-Oxooctanoyl-[acp] + NADPH + H+ (R04536, EC 1.1.1.100, 2.3.1.-). Catalysed by 3-oxoacyl-[acyl-carrier protein] reductase: C3B44_04055, C3B44_08365; fatty acid synthase, bacteria type: C3B44_01315, C3B44_09445.
11) (3R)-3-Hydroxyoctanoyl-[acyl-carrier protein] => trans-Oct-2-enoyl-[acp]. (3R)-3-Hydroxyoctanoyl-[acyl-carrier protein] <=> trans-Oct-2-enoyl-[acp] + H2O (R04537, EC 2.3.1.-). Catalysed by fatty acid synthase, bacteria type: C3B44_01315, C3B44_09445.
12) trans-Oct-2-enoyl-[acp] => Octanoyl-[acp]. Octanoyl-[acp] + NAD+ <=> trans-Oct-2-enoyl-[acp] + NADH + H+ (R04958, EC 2.3.1.-). Catalysed by fatty acid synthase, bacteria type: C3B44_01315, C3B44_09445.
13) Octanoyl-[acp] + Malonyl-[acyl-carrier protein] => 3-Oxodecanoyl-[acp]. Octanoyl-[acp] + Malonyl-[acyl-carrier protein] <=> 3-Oxodecanoyl-[acp] + CO2 + Acyl-carrier protein (R04960, EC 2.3.1.-). Catalysed by fatty acid synthase, bacteria type: C3B44_01315, C3B44_09445.
14) 3-Oxodecanoyl-[acp] => (3R)-3-Hydroxydecanoyl-[acyl-carrier protein]. (3R)-3-Hydroxydecanoyl-[acyl-carrier protein] + NADP+ <=> 3-Oxodecanoyl-[acp] + NADPH (R04534, EC 1.1.1.100, 2.3.1.-). Catalysed by 3-oxoacyl-[acyl-carrier protein] reductase: C3B44_04055, C3B44_08365; fatty acid synthase, bacteria type: C3B44_01315, C3B44_09445.
15) (3R)-3-Hydroxydecanoyl-[acyl-carrier protein] => trans-Dec-2-enoyl-[acp]. (3R)-3-Hydroxydecanoyl-[acyl-carrier protein] <=> trans-Dec-2-enoyl-[acp] + H2O (R04535, EC 2.3.1.-). Catalysed by fatty acid synthase, bacteria type: C3B44_01315, C3B44_09445.
16) trans-Dec-2-enoyl-[acp] => Decanoyl-[acp]. Decanoyl-[acp] + NAD+ <=> trans-Dec-2-enoyl-[acp] + NADH + H+ (R04961, EC 2.3.1.-). Catalysed by fatty acid synthase, bacteria type: C3B44_01315, C3B44_09445.
17) Decanoyl-[acp] + Malonyl-[acyl-carrier protein] => 3-Oxododecanoyl-[acp]. Decanoyl-[acp] + Malonyl-[acyl-carrier protein] <=> 3-Oxododecanoyl-[acp] + CO2 + Acyl-carrier protein (R04963, EC 2.3.1.-). Catalysed by fatty acid synthase, bacteria type: C3B44_01315, C3B44_09445.
18) 3-Oxododecanoyl-[acp] => (3R)-3-Hydroxydodecanoyl-[acyl-carrier protein]. (3R)-3-Hydroxydodecanoyl-[acyl-carrier protein] + NADP+ <=> 3-Oxododecanoyl-[acp] + NADPH + H+ (R04964, EC 1.1.1.100, 2.3.1.-). Catalysed by 3-oxoacyl-[acyl-carrier protein] reductase: C3B44_04055, C3B44_08365; fatty acid synthase, bacteria type: C3B44_01315, C3B44_09445.
19) (3R)-3-Hydroxydodecanoyl-[acyl-carrier protein] => trans-Dodec-2-enoyl-[acp]. (3R)-3-Hydroxydodecanoyl-[acyl-carrier protein] <=> trans-Dodec-2-enoyl-[acp] + H2O (R04965, EC 2.3.1.-). Catalysed by fatty acid synthase, bacteria type: C3B44_01315, C3B44_09445.
20) trans-Dodec-2-enoyl-[acp] => Dodecanoyl-[acyl-carrier protein]. Dodecanoyl-[acyl-carrier protein] + NAD+ <=> trans-Dodec-2-enoyl-[acp] + NADH + H+ (R04724, EC 2.3.1.-). Catalysed by fatty acid synthase, bacteria type: C3B44_01315, C3B44_09445.
21) Dodecanoyl-[acyl-carrier protein] + Malonyl-[acyl-carrier protein] => 3-Oxotetradecanoyl-[acp]. Dodecanoyl-[acyl-carrier protein] + Malonyl-[acyl-carrier protein] <=> 3-Oxotetradecanoyl-[acp] + CO2 + Acyl-carrier protein (R04726, EC 2.3.1.-). Catalysed by fatty acid synthase, bacteria type: C3B44_01315, C3B44_09445.
22) 3-Oxotetradecanoyl-[acp] => (3R)-3-Hydroxytetradecanoyl-[acyl-carrier protein]. (3R)-3-Hydroxytetradecanoyl-[acyl-carrier protein] + NADP+ <=> 3-Oxotetradecanoyl-[acp] + NADPH + H+ (R04566, EC 1.1.1.100, 2.3.1.-). Catalysed by 3-oxoacyl-[acyl-carrier protein] reductase: C3B44_04055, C3B44_08365; fatty acid synthase, bacteria type: C3B44_01315, C3B44_09445.
23) (3R)-3-Hydroxytetradecanoyl-[acyl-carrier protein] => trans-Tetradec-2-enoyl-[acp]. (3R)-3-Hydroxytetradecanoyl-[acyl-carrier protein] <=> trans-Tetradec-2-enoyl-[acp] + H2O (R04568, EC 2.3.1.-). Catalysed by fatty acid synthase, bacteria type: C3B44_01315, C3B44_09445.
24) trans-Tetradec-2-enoyl-[acp] => Tetradecanoyl-[acp]. Tetradecanoyl-[acp] + NAD+ <=> trans-Tetradec-2-enoyl-[acp] + NADH + H+ (R04966, EC 2.3.1.-). Catalysed by fatty acid synthase, bacteria type: C3B44_01315, C3B44_09445.
25) Tetradecanoyl-[acp] + Malonyl-[acyl-carrier protein] => 3-Oxohexadecanoyl-[acp]. Tetradecanoyl-[acp] + Malonyl-[acyl-carrier protein] <=> 3-Oxohexadecanoyl-[acp] + CO2 + Acyl-carrier protein (R04968, EC 2.3.1.-). Catalysed by fatty acid synthase, bacteria type: C3B44_01315, C3B44_09445.
26) 3-Oxohexadecanoyl-[acp] => (3R)-3-Hydroxypalmitoyl-[acyl-carrier protein]. (3R)-3-Hydroxypalmitoyl-[acyl-carrier protein] + NADP+ <=> 3-Oxohexadecanoyl-[acp] + NADPH + H+ (R04543, EC 1.1.1.100, 2.3.1.-). Catalysed by 3-oxoacyl-[acyl-carrier protein] reductase: C3B44_04055, C3B44_08365; fatty acid synthase, bacteria type: C3B44_01315, C3B44_09445.
27) (3R)-3-Hydroxypalmitoyl-[acyl-carrier protein] => trans-Hexadec-2-enoyl-[acp]. (3R)-3-Hydroxypalmitoyl-[acyl-carrier protein] <=> trans-Hexadec-2-enoyl-[acp] + H2O (R04544, EC 2.3.1.-). Catalysed by fatty acid synthase, bacteria type: C3B44_01315, C3B44_09445.
28) trans-Hexadec-2-enoyl-[acp] => Hexadecanoyl-[acp]. Hexadecanoyl-[acp] + NAD+ <=> trans-Hexadec-2-enoyl-[acp] + NADH + H+ (R04969, EC 2.3.1.-). Catalysed by fatty acid synthase, bacteria type: C3B44_01315, C3B44_09445.

## Fatty acid biosynthesis, initiation (module M00082, partly present)
1) Acetyl-CoA => Malonyl-CoA. ATP + Acetyl-CoA + HCO3- <=> ADP + Orthophosphate + Malonyl-CoA (R00742, EC 6.4.1.2). Catalysed by acetyl-CoA/propionyl-CoA/long-chain acyl-CoA carboxylase, biotin carboxylase, biotin carboxyl carrier protein: C3B44_02510, C3B44_07325.
2) Malonyl-CoA => Malonyl-[acyl-carrier protein]. Malonyl-CoA + Acyl-carrier protein <=> CoA + Malonyl-[acyl-carrier protein] (R01626, EC 2.3.1.-). Catalysed by fatty acid synthase, bacteria type: C3B44_01315, C3B44_09445.
3) From the substrate of step 1: Acetyl-CoA => Acetyl-[acyl-carrier protein]. Acetyl-CoA + Acyl-carrier protein <=> CoA + Acetyl-[acyl-carrier protein] (R01624, EC 2.3.1.-). Catalysed by fatty acid synthase, bacteria type: C3B44_01315, C3B44_09445.
4) Acetyl-[acyl-carrier protein] + Malonyl-[acyl-carrier protein] => Acetoacetyl-[acp]. Reaction R04355 (C3B44_01315, C3B44_09445), as in step 1 of module M00083.

## Further reactions
* Palmitoyl-CoA => trans-Hexadec-2-enoyl-CoA. Palmitoyl-CoA + FAD <=> trans-Hexadec-2-enoyl-CoA + FADH2 (R01279, EC 1.3.3.6). Catalysed by acyl-CoA oxidase: C3B44_04070.
* (S)-3-Hydroxyhexadecanoyl-CoA <=> 3-Oxopalmitoyl-CoA. (S)-3-Hydroxyhexadecanoyl-CoA + NAD+ <=> 3-Oxopalmitoyl-CoA + NADH + H+ (R04737, EC 1.1.1.35). Catalysed by 3-hydroxyacyl-CoA dehydrogenase: C3B44_08915.
* Tetradecanoyl-CoA => trans-Tetradec-2-enoyl-CoA. Tetradecanoyl-CoA + FAD <=> trans-Tetradec-2-enoyl-CoA + FADH2 (R03990, EC 1.3.3.6). Catalysed by acyl-CoA oxidase: C3B44_04070.
* (S)-3-Hydroxytetradecanoyl-CoA <=> 3-Oxotetradecanoyl-CoA. (S)-3-Hydroxytetradecanoyl-CoA + NAD+ <=> 3-Oxotetradecanoyl-CoA + NADH (R04739, EC 1.1.1.35). Catalysed by 3-hydroxyacyl-CoA dehydrogenase: C3B44_08915.
* Lauroyl-CoA => 2-trans-Dodecenoyl-CoA. Lauroyl-CoA + FAD <=> 2-trans-Dodecenoyl-CoA + FADH2 (R03857, EC 1.3.3.6). Catalysed by acyl-CoA oxidase: C3B44_04070.
* (S)-3-Hydroxydodecanoyl-CoA <=> 3-Oxododecanoyl-CoA. (S)-3-Hydroxydodecanoyl-CoA + NAD+ <=> 3-Oxododecanoyl-CoA + NADH + H+ (R04741, EC 1.1.1.35). Catalysed by 3-hydroxyacyl-CoA dehydrogenase: C3B44_08915.
* Decanoyl-CoA => trans-Dec-2-enoyl-CoA. Decanoyl-CoA + FAD <=> trans-Dec-2-enoyl-CoA + FADH2 (R04754, EC 1.3.3.6). Catalysed by acyl-CoA oxidase: C3B44_04070.
* (S)-Hydroxydecanoyl-CoA <=> 3-Oxodecanoyl-CoA. (S)-Hydroxydecanoyl-CoA + NAD+ <=> 3-Oxodecanoyl-CoA + NADH + H+ (R04743, EC 1.1.1.35). Catalysed by 3-hydroxyacyl-CoA dehydrogenase: C3B44_08915.
* Octanoyl-CoA => trans-Oct-2-enoyl-CoA. Octanoyl-CoA + FAD <=> trans-Oct-2-enoyl-CoA + FADH2 (R03777, EC 1.3.3.6). Catalysed by acyl-CoA oxidase: C3B44_04070.
* (S)-3-Hydroxyoctanoyl-CoA <=> 3-Oxooctanoyl-CoA. (S)-3-Hydroxyoctanoyl-CoA + NAD+ <=> 3-Oxooctanoyl-CoA + NADH + H+ (R04745, EC 1.1.1.35). Catalysed by 3-hydroxyacyl-CoA dehydrogenase: C3B44_08915.
* Hexanoyl-CoA => trans-Hex-2-enoyl-CoA. Hexanoyl-CoA + FAD <=> trans-Hex-2-enoyl-CoA + FADH2 (R04751, EC 1.3.3.6). Catalysed by acyl-CoA oxidase: C3B44_04070.
* (S)-Hydroxyhexanoyl-CoA <=> 3-Oxohexanoyl-CoA. (S)-Hydroxyhexanoyl-CoA + NAD+ <=> 3-Oxohexanoyl-CoA + NADH + H+ (R04748, EC 1.1.1.35). Catalysed by 3-hydroxyacyl-CoA dehydrogenase: C3B44_08915.
* 3-Oxohexanoyl-CoA <=> Butanoyl-CoA + Acetyl-CoA. Acetyl-CoA + Butanoyl-CoA <=> CoA + 3-Oxohexanoyl-CoA (R01177, EC 2.3.1.9). Catalysed by acetyl-CoA C-acetyltransferase: C3B44_04060, C3B44_08920, C3B44_09035.
* Butanoyl-CoA <=> Crotonoyl-CoA. Butanoyl-CoA + FAD <=> FADH2 + Crotonoyl-CoA (R01175, EC 1.3.3.6). Catalysed by acyl-CoA oxidase: C3B44_04070.
* (S)-3-Hydroxybutanoyl-CoA <=> Acetoacetyl-CoA. (S)-3-Hydroxybutanoyl-CoA + NAD+ <=> Acetoacetyl-CoA + NADH + H+ (R01975, EC 1.1.1.35). Catalysed by 3-hydroxyacyl-CoA dehydrogenase: C3B44_08915.
* Acetoacetyl-CoA <=> Acetyl-CoA. 2 Acetyl-CoA <=> CoA + Acetoacetyl-CoA (R00238, EC 2.3.1.9). Catalysed by acetyl-CoA C-acetyltransferase: C3B44_04060, C3B44_08920, C3B44_09035.
* (6Z,9Z,12Z,15Z,18Z,21Z)-Tetracosahexaenoyl-CoA => (2E,6Z,9Z,12Z,15Z,18Z,21Z)-Tetracosaheptaenoyl-CoA. (6Z,9Z,12Z,15Z,18Z,21Z)-Tetracosahexaenoyl-CoA + Oxygen <=> (2E,6Z,9Z,12Z,15Z,18Z,21Z)-Tetracosaheptaenoyl-CoA + Hydrogen peroxide (R07934, EC 1.3.3.6). Catalysed by acyl-CoA oxidase: C3B44_04070.
* (6Z,9Z,12Z,15Z,18Z)-Tetracosapentaenoyl-CoA => (2E,6Z,9Z,12Z,15Z,18Z)-Tetracosahexaenoyl-CoA. (6Z,9Z,12Z,15Z,18Z)-Tetracosapentaenoyl-CoA + Oxygen <=> (2E,6Z,9Z,12Z,15Z,18Z)-Tetracosahexaenoyl-CoA + Hydrogen peroxide (R07950, EC 1.3.3.6). Catalysed by acyl-CoA oxidase: C3B44_04070.
* Hexadecanoic acid => Palmitoyl-CoA. ATP + Hexadecanoic acid + CoA <=> AMP + Palmitoyl-CoA + Diphosphate (R01280, EC 6.2.1.3). Catalysed by long-chain-fatty-acid---CoA ligase: C3B44_01325, C3B44_03055.
* Hexadecanoyl-[acp] => 3-Oxostearoyl-[acp]. Hexadecanoyl-[acp] + Malonyl-[acyl-carrier protein] <=> 3-Oxostearoyl-[acp] + Acyl-carrier protein + CO2 (R07762, EC 2.3.1.-). Catalysed by fatty acid synthase, bacteria type: C3B44_01315, C3B44_09445.
* 3-Oxostearoyl-[acp] => (3R)-3-Hydroxyoctadecanoyl-[acyl-carrier protein]. 3-Oxostearoyl-[acp] + NADPH + H+ <=> (3R)-3-Hydroxyoctadecanoyl-[acyl-carrier protein] + NADP+ (R07763, EC 1.1.1.100, 2.3.1.-). Catalysed by 3-oxoacyl-[acyl-carrier protein] reductase: C3B44_04055, C3B44_08365; fatty acid synthase, bacteria type: C3B44_01315, C3B44_09445.
* (3R)-3-Hydroxyoctadecanoyl-[acyl-carrier protein] => (2E)-Octadecenoyl-[acp]. (3R)-3-Hydroxyoctadecanoyl-[acyl-carrier protein] <=> (2E)-Octadecenoyl-[acp] + H2O (R07764, EC 2.3.1.-). Catalysed by fatty acid synthase, bacteria type: C3B44_01315, C3B44_09445.
* (2E)-Octadecenoyl-[acp] => Octadecanoyl-[acyl-carrier protein]. (2E)-Octadecenoyl-[acp] + NADH + H+ <=> Octadecanoyl-[acyl-carrier protein] + NAD+ (R07765, EC 2.3.1.-). Catalysed by fatty acid synthase, bacteria type: C3B44_01315, C3B44_09445.
* Hexadecanoyl-[acp] => Palmitoyl-CoA. Hexadecanoyl-[acp] + CoA <=> Palmitoyl-CoA + Acyl-carrier protein (R10700, EC 2.3.1.-). Catalysed by fatty acid synthase, bacteria type: C3B44_01315, C3B44_09445.

## Modules complete in this genome
* beta-Oxidation, acyl-CoA synthesis (M00086)
* Fatty acid biosynthesis, elongation (M00083)
